A KEGG organism pathway
Organism: Chryseobacterium camelliae (Prokaryotes > Bacteria > Bacteroidota > Chryseobacterium)
Genes are placed on KEGG's reference pathway by orthology. The organism may not use every step.

[Reactions]
* Sulfate => Adenylyl sulfate. ATP + Sulfate <=> Diphosphate + Adenylyl sulfate (R00529, EC 2.7.7.4). Catalysed by sulfate adenylyltransferase subunit 1: PFY12_03735; sulfate adenylyltransferase subunit 2: cysD (PFY12_03740).
* 3'-Phosphoadenylyl sulfate => Sulfite. Thioredoxin + 3'-Phosphoadenylyl sulfate <=> Thioredoxin disulfide + Sulfite + Adenosine 3',5'-bisphosphate (R02021, EC 1.8.4.8). Catalysed by phosphoadenosine phosphosulfate reductase: PFY12_03745.

[Other genes on the map]
* PFY12_04215: quinol oxidase [K05908; EC 1.8.5.2]

The pathway described above: Sulfur cycle - Chryseobacterium camelliae
KEGG pathway ccab01320
Class: Pathway map
